One subsystem of AGORA2 Escherichia coli TX1999, a genome-scale metabolic model of Escherichia coli TX1999, version 2.01: 190 reactions and 27 genes (part 1 of 2).

1. 14-methyl-hexa-decanoyl-ACP[acyl-carrier-protein] transferase, EC 2.3.1.180
   14-methyl-hexa-decanoyl-ACP + CoA <=> acyl carrier protein + fa12coa,Anteiso-C17:0 CoA Anteisoheptadecanoyl-CoA  (cytosol)
   Genes: BC80_RS18315

2. 2-methylbutanoyl-CoA[acyl-carrier-protein] transferase, EC 2.3.1.180
   2-methylbutanoyl-CoA(4-) + acyl carrier protein <=> 2-methylbutanoyl-ACP,2-methylbutyryl-ACP + CoA  (cytosol)
   Genes: BC80_RS18315

3. 12-methyl-tetra-decanoyl-ACP[acyl-carrier-protein] transferase, EC 2.3.1.180
   12-methyl-tetra-decanoyl-ACP + CoA <=> acyl carrier protein + fa4coa,Anteiso-C15:0 CoA Anteisopentadecanoyl-CoA  (cytosol)
   Genes: BC80_RS18315

4. 2-methylpropionyl-CoA[acyl-carrier-protein] transferase, EC 2.3.1.180
   acyl carrier protein + isobutyryl-CoA(4-) <=> 2-methylpropionyl-ACP,isobutyryl-ACP + CoA  (cytosol)
   Genes: BC80_RS18315

5. 14-methyl-pentadecanoyl-ACP[acyl-carrier-protein] transferase, EC 2.3.1.180
   14-methyl-pentadecanoyl-ACP + CoA <=> acyl carrier protein + fa6coa,Iso-C16:0 CoA Isohexadecanoyl-CoA  (cytosol)
   Genes: BC80_RS18315

6. 15-methyl-hexa-decanoyl-ACP[acyl-carrier-protein] transferase, EC 2.3.1.180
   15-methyl-hexa-decanoyl-ACP + CoA <=> acyl carrier protein + fa11coa, Iso-C17:0 CoA Isoheptadecanoyl-CoA  (cytosol)
   Genes: BC80_RS18315

7. 13-methyl-tetra-decanoyl-ACP[acyl-carrier-protein] transferase, EC 2.3.1.180
   13-methyl-tetra-decanoyl-ACP + CoA <=> acyl carrier protein + fa3coa,Iso-C15:0 CoA Isopentadecanoyl-CoA  (cytosol)
   Genes: BC80_RS18315

8. 12-methyl-tridecanoyl-ACP[acyl-carrier-protein] transferase, EC 2.3.1.180
   12-methyl-tridecanoyl-ACP + CoA <=> acyl carrier protein + fa1coa,Iso-C14:0 CoA Isotetradecanoyl-CoA  (cytosol)
   Genes: BC80_RS18315

9. 3-methylbutanoyl-CoA[acyl-carrier-protein] transferase, EC 2.3.1.180
   acyl carrier protein + Isovaleryl-CoA <=> 3-methylbutanoyl-ACP,isovaleryl-ACP + CoA  (cytosol)
   Genes: BC80_RS18315

10. hexadecanoyl-ACP[acyl-carrier-protein] transferase, EC 2.3.1.180
   CoA + Palmitoyl-ACP (n-C16:0ACP) <=> acyl carrier protein + Palmitoyl-CoA (n-C16:0CoA)  (cytosol)
   Genes: BC80_RS18315

11. stearyl-ACP[acyl-carrier-protein] transferase, EC 2.3.1.180
   CoA + Octadecanoyl-ACP (n-C18:0ACP) <=> acyl carrier protein + Stearoyl-CoA (n-C18:0CoA)  (cytosol)
   Genes: BC80_RS18315

12. tetradecanoyl-ACP[acyl-carrier-protein] transferase, EC 2.3.1.180
   CoA + Myristoyl-ACP (n-C14:0ACP) <=> acyl carrier protein + Tetradecanoyl-CoA (n-C14:0CoA)  (cytosol)
   Genes: BC80_RS18315

13. myristoyl-1-acylglycerol-3-phosphate O-acyltransferase, EC 2.3.1.51
   1-tetradecanoyl-sn-glycerol 3-phosphate + Tetradecanoyl-CoA (n-C14:0CoA) => CoA + 1,2-ditetradecanoyl-sn-glycerol 3-phosphate  (cytosol)
   Genes: BC80_RS07940

14. CDP-diacylglycerol synthetase (n-C14:0), EC 2.7.7.41
   CTP + H+ + 1,2-ditetradecanoyl-sn-glycerol 3-phosphate => CDP-1,2-ditetradecanoylglycerol + Diphosphate  (cytosol)
   Genes: BC80_RS22650 or BC80_RS17025

15. CDP-Diacylglycerol pyrophostatase (n-C14:0), EC 3.6.1.26
   CDP-1,2-ditetradecanoylglycerol + H2O => CMP + 2 H+ + 1,2-ditetradecanoyl-sn-glycerol 3-phosphate  (cytosol)
   Genes: BC80_RS03215

16. Phosphatidylglycerol synthase (n-C14:0), EC 2.7.8.5
   CDP-1,2-ditetradecanoylglycerol + Glycerol 3-phosphate => CMP + H+ + Phosphatidylglycerophosphate (ditetradecanoyl, n-C14:0)  (cytosol)
   Genes: BC80_RS13865 or BC80_RS17030

17. phosphatidylglycerol phosphate phosphatase (n-C14:0), EC 3.1.3.27
   H2O + Phosphatidylglycerophosphate (ditetradecanoyl, n-C14:0) => Phosphatidylglycerol (ditetradecanoyl, n-C14:0) + phosphate  (cytosol)
   Genes: BC80_RS21480 or BC80_RS17530

18. myristoyl-cardiolipin synthase, EC 2.7.8.-
   2 Phosphatidylglycerol (ditetradecanoyl, n-C14:0) <=> cardiolipin (tetratetradecanoyl, n-C14:0) + Glycerol  (cytosol)
   Genes: BC80_RS19755 or BC80_RS15430

19. palmitoyl-cardiolipin synthase, EC 2.7.8.-
   2 Phosphatidylglycerol (dihexadecanoyl, n-C16:0) <=> cardiolipin (tetrahexadecanoyl, n-C16:0) + Glycerol  (cytosol)
   Genes: BC80_RS15430 or BC80_RS19755

20. stearoyl-cardiolipin synthase, EC 2.7.8.-
   2 Phosphatidylglycerol (dioctadecanoyl, n-C18:0) <=> cardiolipin (tetraoctadecanoyl, n-C18:0) + Glycerol  (cytosol)
   Genes: BC80_RS15430 or BC80_RS19755

21. anteisopentadecanoyl-cardiolipin synthase, EC 2.7.8.-
   2 Phosphatidylglycerol (12-methyl-tetradecanoyl, anteiso-C15) <=> cardiolipin (12-methyl-tetradecanoyl, anteiso-C15) + Glycerol  (cytosol)
   Genes: BC80_RS19755 or BC80_RS15430

22. anteisoheptadecanoyl-cardiolipin synthase, EC 2.7.8.-
   2 Phosphatidylglycerol (14-methyl-hexadecanoyl, anteiso-C17) <=> cardiolipin (14-methyl-hexadecanoyl, anteiso-C17) + Glycerol  (cytosol)
   Genes: BC80_RS19755 or BC80_RS15430

23. isotetradecanoyl-cardiolipin synthase, EC 2.7.8.-
   2 Phosphatidylglycerol (12-methyltridecanoyl, iso-C14) <=> cardiolipin (12-methyl-tridecanoyl, iso-C14) + Glycerol  (cytosol)
   Genes: BC80_RS15430 or BC80_RS19755

24. isopentadecanoyl-cardiolipin synthase, EC 2.7.8.-
   2 Phosphatidylglycerol (13-methyltetradecanoyl, iso-C15) <=> cardiolipin (13-methyl-tetradecanoyl, iso-C15) + Glycerol  (cytosol)
   Genes: BC80_RS19755 or BC80_RS15430

25. isohexadecanoyl-cardiolipin synthase, EC 2.7.8.-
   2 Phosphatidylglycerol (14-methylpentadecanoyl, iso-C16) <=> cardiolipin (14-methyl-pentadecanoyl, iso-C16) + Glycerol  (cytosol)
   Genes: BC80_RS15430 or BC80_RS19755

26. isoheptadecanoyl-cardiolipin synthase, EC 2.7.8.-
   2 Phosphatidylglycerol (15-methyl-hexadecanoyl, iso-C17) <=> cardiolipin (15-methyl-hexadecanoyl, iso-C17) + Glycerol  (cytosol)
   Genes: BC80_RS15430 or BC80_RS19755

27. Glycerol dehydrogenase, EC 1.1.1.6
   Glycerol + NAD+ => glycerone + H+ + NADH  (cytosol)
   Genes: BC80_RS20625 or BC80_RS03070

28. Glycerol Kinase, EC 2.7.1.30
   ATP + Glycerol => ADP + Glycerol 3-phosphate + H+  (cytosol)
   Genes: BC80_RS03175

29. glycerol-3-phosphate acyltransferase (C12:0), EC 2.3.1.15
   Dodecanoyl-ACP (n-C12:0ACP) + Glycerol 3-phosphate => 1-acyl-sn-glycerol 3-phosphate(2-) + acyl carrier protein  (cytosol)
   Genes: BC80_RS02525 or (BC80_RS18325 and BC80_RS07545)

30. 1-tetradecanoyl-sn-glycerol 3-phosphate O-acyltransferase (n-C12:0), EC 2.3.1.51
   1-acyl-sn-glycerol 3-phosphate(2-) + Dodecanoyl-ACP (n-C12:0ACP) => acyl carrier protein + 1,2-didodecanoyl-sn-glycerol 3-phosphate  (cytosol)
   Genes: BC80_RS07940

31. CDP-diacylglycerol synthetase (n-C12:0), EC 2.7.7.41
   CTP + H+ + 1,2-didodecanoyl-sn-glycerol 3-phosphate => CDP-1,2-didodecanoylglycerol + Diphosphate  (cytosol)
   Genes: BC80_RS17025 or BC80_RS22650

32. CDP-Diacylglycerol pyrophostatase (n-C12:0), EC 3.6.1.26
   CDP-1,2-didodecanoylglycerol + H2O => CMP + 2 H+ + 1,2-didodecanoyl-sn-glycerol 3-phosphate  (cytosol)
   Genes: BC80_RS03215

33. Phosphatidylglycerol synthase (n-C12:0), EC 2.7.8.5
   CDP-1,2-didodecanoylglycerol + Glycerol 3-phosphate => CMP + H+ + Phosphatidylglycerophosphate (didodecanoyl, n-C12:0)  (cytosol)
   Genes: BC80_RS17030 or BC80_RS13865

34. phosphatidylglycerol phosphate phosphatase (n-C14:0), EC 3.1.3.27
   H2O + Phosphatidylglycerophosphate (didodecanoyl, n-C12:0) => Phosphatidylglycerol (didodecanoyl, n-C12:0) + phosphate  (cytosol)
   Genes: BC80_RS21480 or BC80_RS17530

35. Phosphatidylserine syntase (n-C12:0), EC 2.7.8.8
   CDP-1,2-didodecanoylglycerol + L-serine => CMP + H+ + phosphatidylserine (didodecanoyl, n-C12:0)  (cytosol)
   Genes: BC80_RS10180

36. Phosphatidylserine decarboxylase (n-C12:0), EC 4.1.1.65
   H+ + phosphatidylserine (didodecanoyl, n-C12:0) => CO2 + phosphatidylethanolamine (didodecanoyl, n-C12:0)  (cytosol)
   Genes: BC80_RS01925

37. Lysophospholipase L1 (2-acylglycerophosphotidate, n-C12:0), EC 3.1.1.5
   1-acyl-sn-glycerol 3-phosphate(2-) + H2O => laurate + Glycerol 3-phosphate + H+  (cytosol)
   Genes: BC80_RS03645

38. glycerol-3-phosphate acyltransferase (C14:0), EC 2.3.1.15
   Glycerol 3-phosphate + Myristoyl-ACP (n-C14:0ACP) => 1-tetradecanoyl-sn-glycerol 3-phosphate + acyl carrier protein  (cytosol)
   Genes: BC80_RS02525 or (BC80_RS18325 and BC80_RS07545)

39. 1-tetradecanoyl-sn-glycerol 3-phosphate O-acyltransferase (n-C14:0), EC 2.3.1.51
   1-tetradecanoyl-sn-glycerol 3-phosphate + Myristoyl-ACP (n-C14:0ACP) => acyl carrier protein + 1,2-ditetradecanoyl-sn-glycerol 3-phosphate  (cytosol)
   Genes: BC80_RS07940

40. Lysophospholipase L1 (2-acylglycerophosphotidate, n-C14:0), EC 3.1.1.5
   1-tetradecanoyl-sn-glycerol 3-phosphate + H2O => Glycerol 3-phosphate + H+ + tetradecanoate (n-C14:0)  (cytosol)
   Genes: BC80_RS03645

41. glycerol-3-phosphate acyltransferase (C14:1), EC 2.3.1.15
   Glycerol 3-phosphate + cis-tetradec-7-enoyl-[acyl-carrier protein] (n-C14:1) => 1-tetradec-7-enoyl-sn-glycerol 3-phosphate + acyl carrier protein  (cytosol)
   Genes: BC80_RS02525 or (BC80_RS18325 and BC80_RS07545)

42. 1-tetradec-7-enoyl-sn-glycerol 3-phosphate O-acyltransferase (n-C14:1), EC 2.3.1.51
   1-tetradec-7-enoyl-sn-glycerol 3-phosphate + cis-tetradec-7-enoyl-[acyl-carrier protein] (n-C14:1) => acyl carrier protein + 1,2-ditetradec-7-enoyl-sn-glycerol 3-phosphate  (cytosol)
   Genes: BC80_RS07940

43. CDP-diacylglycerol synthetase (n-C14:1), EC 2.7.7.41
   CTP + H+ + 1,2-ditetradec-7-enoyl-sn-glycerol 3-phosphate => CDP-1,2-ditetradec-7-enoylglycerol + Diphosphate  (cytosol)
   Genes: BC80_RS22650 or BC80_RS17025

44. CDP-Diacylglycerol pyrophostatase (n-C14:1), EC 3.6.1.26
   CDP-1,2-ditetradec-7-enoylglycerol + H2O => CMP + 2 H+ + 1,2-ditetradec-7-enoyl-sn-glycerol 3-phosphate  (cytosol)
   Genes: BC80_RS03215

45. Phosphatidylglycerol synthase (n-C14:1), EC 2.7.8.5
   CDP-1,2-ditetradec-7-enoylglycerol + Glycerol 3-phosphate => CMP + H+ + Phosphatidylglycerophosphate (ditetradec-7-enoyl, n-C14:1)  (cytosol)
   Genes: BC80_RS13865 or BC80_RS17030

46. phosphatidylglycerol phosphate phosphatase (n-C14:1), EC 3.1.3.27
   H2O + Phosphatidylglycerophosphate (ditetradec-7-enoyl, n-C14:1) => Phosphatidylglycerol (ditetradec-7-enoyl, n-C14:1) + phosphate  (cytosol)
   Genes: BC80_RS21480 or BC80_RS17530

47. Phosphatidylserine syntase (n-C14:1), EC 2.7.8.8
   CDP-1,2-ditetradec-7-enoylglycerol + L-serine => CMP + H+ + phosphatidylserine (ditetradec-7-enoyl, n-C14:1)  (cytosol)
   Genes: BC80_RS10180

48. Phosphatidylserine decarboxylase (n-C14:1), EC 4.1.1.65
   H+ + phosphatidylserine (ditetradec-7-enoyl, n-C14:1) => CO2 + phosphatidylethanolamine (ditetradec-7-enoyl, n-C14:1)  (cytosol)
   Genes: BC80_RS01925

49. Lysophospholipase L1 (2-acylglycerophosphotidate, n-C14:1), EC 3.1.1.5
   1-tetradec-7-enoyl-sn-glycerol 3-phosphate + H2O => Glycerol 3-phosphate + H+ + tetradecenoate (n-C14:1)  (cytosol)
   Genes: BC80_RS03645

50. glycerol-3-phosphate acyltransferase (C16:0), EC 2.3.1.15
   Glycerol 3-phosphate + Palmitoyl-ACP (n-C16:0ACP) => 1-hexadecanoyl-sn-glycerol 3-phosphate + acyl carrier protein  (cytosol)
   Genes: BC80_RS02525 or (BC80_RS18325 and BC80_RS07545)

51. palmitoyl-1-acylglycerol-3-phosphate O-acyltransferase, EC 2.3.1.51
   1-hexadecanoyl-sn-glycerol 3-phosphate + Palmitoyl-CoA (n-C16:0CoA) => CoA + 1,2-dihexadecanoyl-sn-glycerol 3-phosphate  (cytosol)
   Genes: BC80_RS07940

52. CDP-diacylglycerol synthetase (n-C16:0), EC 2.7.7.41
   CTP + H+ + 1,2-dihexadecanoyl-sn-glycerol 3-phosphate => CDP-1,2-dihexadecanoylglycerol + Diphosphate  (cytosol)
   Genes: BC80_RS22650 or BC80_RS17025

53. CDP-Diacylglycerol pyrophostatase (n-C16:0), EC 3.6.1.26
   CDP-1,2-dihexadecanoylglycerol + H2O => CMP + 2 H+ + 1,2-dihexadecanoyl-sn-glycerol 3-phosphate  (cytosol)
   Genes: BC80_RS03215

54. Phosphatidylglycerol synthase (n-C16:0), EC 2.7.8.5
   CDP-1,2-dihexadecanoylglycerol + Glycerol 3-phosphate => CMP + H+ + Phosphatidylglycerophosphate (dihexadecanoyl, n-C16:0)  (cytosol)
   Genes: BC80_RS17030 or BC80_RS13865

55. phosphatidylglycerol phosphate phosphatase (n-C16:0), EC 3.1.3.27
   H2O + Phosphatidylglycerophosphate (dihexadecanoyl, n-C16:0) => Phosphatidylglycerol (dihexadecanoyl, n-C16:0) + phosphate  (cytosol)
   Genes: BC80_RS21480 or BC80_RS17530

56. Phosphatidylserine syntase (n-C16:0), EC 2.7.8.8
   CDP-1,2-dihexadecanoylglycerol + L-serine => CMP + H+ + phosphatidylserine (dihexadecanoyl, n-C16:0)  (cytosol)
   Genes: BC80_RS10180

57. Phosphatidylserine decarboxylase (n-C16:0), EC 4.1.1.65
   H+ + phosphatidylserine (dihexadecanoyl, n-C16:0) => CO2 + phosphatidylethanolamine (dihexadecanoyl, n-C16:0)  (cytosol)
   Genes: BC80_RS01925

58. 1-hexadecanoyl-sn-glycerol 3-phosphate O-acyltransferase (n-C16:0), EC 2.3.1.51
   1-hexadecanoyl-sn-glycerol 3-phosphate + Palmitoyl-ACP (n-C16:0ACP) => acyl carrier protein + 1,2-dihexadecanoyl-sn-glycerol 3-phosphate  (cytosol)
   Genes: BC80_RS07940

59. Lysophospholipase L1 (2-acylglycerophosphotidate, n-C16:0), EC 3.1.1.5
   1-hexadecanoyl-sn-glycerol 3-phosphate + H2O => Glycerol 3-phosphate + H+ + Hexadecanoate (n-C16:0)  (cytosol)
   Genes: BC80_RS03645

60. glycerol-3-phosphate acyltransferase (C16:1), EC 2.3.1.15
   Glycerol 3-phosphate + cis-hexadec-9-enoyl-[acyl-carrier protein] (n-C16:1) => 1-hexadec-9-enoyl-sn-glycerol 3-phosphate + acyl carrier protein  (cytosol)
   Genes: BC80_RS02525 or (BC80_RS18325 and BC80_RS07545)

61. 1-hexadec-7-enoyl-sn-glycerol 3-phosphate O-acyltransferase (n-C16:1), EC 2.3.1.51
   1-hexadec-9-enoyl-sn-glycerol 3-phosphate + cis-hexadec-9-enoyl-[acyl-carrier protein] (n-C16:1) => acyl carrier protein + 1,2-dihexadec-9-enoyl-sn-glycerol 3-phosphate  (cytosol)
   Genes: BC80_RS07940

62. CDP-diacylglycerol synthetase (n-C16:1), EC 2.7.7.41
   CTP + H+ + 1,2-dihexadec-9-enoyl-sn-glycerol 3-phosphate => CDP-1,2-dihexadec-9-enoylglycerol + Diphosphate  (cytosol)
   Genes: BC80_RS22650 or BC80_RS17025

63. CDP-Diacylglycerol pyrophostatase (n-C16:1), EC 3.6.1.26
   CDP-1,2-dihexadec-9-enoylglycerol + H2O => CMP + 2 H+ + 1,2-dihexadec-9-enoyl-sn-glycerol 3-phosphate  (cytosol)
   Genes: BC80_RS03215

64. Phosphatidylglycerol synthase (n-C16:1), EC 2.7.8.5
   CDP-1,2-dihexadec-9-enoylglycerol + Glycerol 3-phosphate => CMP + H+ + Phosphatidylglycerophosphate (dihexadec-9-enoyl, n-C16:1)  (cytosol)
   Genes: BC80_RS13865 or BC80_RS17030

65. phosphatidylglycerol phosphate phosphatase (n-C16:1), EC 3.1.3.27
   H2O + Phosphatidylglycerophosphate (dihexadec-9-enoyl, n-C16:1) => Phosphatidylglycerol (dihexadec-9-enoyl, n-C16:1) + phosphate  (cytosol)
   Genes: BC80_RS21480 or BC80_RS17530

66. Phosphatidylserine syntase (n-C16:1), EC 2.7.8.8
   CDP-1,2-dihexadec-9-enoylglycerol + L-serine => CMP + H+ + phosphatidylserine (dihexadec-9-enoyl, n-C16:1)  (cytosol)
   Genes: BC80_RS10180

67. Phosphatidylserine decarboxylase (n-C16:1), EC 4.1.1.65
   H+ + phosphatidylserine (dihexadec-9-enoyl, n-C16:1) => CO2 + phosphatidylethanolamine (dihexadec-9enoyl, n-C16:1)  (cytosol)
   Genes: BC80_RS01925

68. Lysophospholipase L1 (2-acylglycerophosphotidate, n-C16:1), EC 3.1.1.5
   1-hexadec-9-enoyl-sn-glycerol 3-phosphate + H2O => Glycerol 3-phosphate + H+ + Hexadecenoate (n-C16:1)  (cytosol)
   Genes: BC80_RS03645

69. glycerol-3-phosphate acyltransferase (C18:0), EC 2.3.1.15
   Glycerol 3-phosphate + Octadecanoyl-ACP (n-C18:0ACP) => 1-octadecanoyl-sn-glycerol 3-phosphate + acyl carrier protein  (cytosol)
   Genes: BC80_RS02525 or (BC80_RS07545 and BC80_RS18325)

70. stearoyl-1-acylglycerol-3-phosphate O-acyltransferase, EC 2.3.1.51
   1-octadecanoyl-sn-glycerol 3-phosphate + Stearoyl-CoA (n-C18:0CoA) => CoA + 1,2-dioctadecanoyl-sn-glycerol 3-phosphate  (cytosol)
   Genes: BC80_RS07940

71. CDP-diacylglycerol synthetase (n-C18:0), EC 2.7.7.41
   CTP + H+ + 1,2-dioctadecanoyl-sn-glycerol 3-phosphate => CDP-1,2-dioctadecanoylglycerol + Diphosphate  (cytosol)
   Genes: BC80_RS22650 or BC80_RS17025

72. CDP-Diacylglycerol pyrophostatase (n-C18:0), EC 3.6.1.26
   CDP-1,2-dioctadecanoylglycerol + H2O => CMP + 2 H+ + 1,2-dioctadecanoyl-sn-glycerol 3-phosphate  (cytosol)
   Genes: BC80_RS03215

73. Phosphatidylglycerol synthase (n-C18:0), EC 2.7.8.5
   CDP-1,2-dioctadecanoylglycerol + Glycerol 3-phosphate => CMP + H+ + Phosphatidylglycerophosphate (dioctadecanoyl, n-C18:0)  (cytosol)
   Genes: BC80_RS13865 or BC80_RS17030

74. phosphatidylglycerol phosphate phosphatase (n-C18:0), EC 3.1.3.27
   H2O + Phosphatidylglycerophosphate (dioctadecanoyl, n-C18:0) => Phosphatidylglycerol (dioctadecanoyl, n-C18:0) + phosphate  (cytosol)
   Genes: BC80_RS21480 or BC80_RS17530

75. Phosphatidylserine syntase (n-C18:0), EC 2.7.8.8
   CDP-1,2-dioctadecanoylglycerol + L-serine => CMP + H+ + phosphatidylserine (dioctadecanoyl, n-C18:0)  (cytosol)
   Genes: BC80_RS10180

76. Phosphatidylserine decarboxylase (n-C18:0), EC 4.1.1.65
   H+ + phosphatidylserine (dioctadecanoyl, n-C18:0) => CO2 + phosphatidylethanolamine (dioctadecanoyl, n-C18:0)  (cytosol)
   Genes: BC80_RS01925

77. 1-octadecanoyl-sn-glycerol 3-phosphate O-acyltransferase (n-C18:0), EC 2.3.1.51
   1-octadecanoyl-sn-glycerol 3-phosphate + Octadecanoyl-ACP (n-C18:0ACP) => acyl carrier protein + 1,2-dioctadecanoyl-sn-glycerol 3-phosphate  (cytosol)
   Genes: BC80_RS07940

78. Lysophospholipase L1 (2-acylglycerophosphotidate, n-C18:0), EC 3.1.1.5
   1-octadecanoyl-sn-glycerol 3-phosphate + H2O => Glycerol 3-phosphate + H+ + octadecanoate (n-C18:0)  (cytosol)
   Genes: BC80_RS03645

79. glycerol-3-phosphate acyltransferase (C18:1), EC 2.3.1.15
   Glycerol 3-phosphate + cis-octadec-11-enoyl-[acyl-carrier protein] (n-C18:1) => 1-octadec-11-enoyl-sn-glycerol 3-phosphate + acyl carrier protein  (cytosol)
   Genes: BC80_RS02525 or (BC80_RS07545 and BC80_RS18325)

80. 1-octadec-7-enoyl-sn-glycerol 3-phosphate O-acyltransferase (n-C18:1), EC 2.3.1.51
   1-octadec-11-enoyl-sn-glycerol 3-phosphate + cis-octadec-11-enoyl-[acyl-carrier protein] (n-C18:1) => acyl carrier protein + 1,2-dioctadec-11-enoyl-sn-glycerol 3-phosphate  (cytosol)
   Genes: BC80_RS07940

81. CDP-diacylglycerol synthetase (n-C18:1), EC 2.7.7.41
   CTP + H+ + 1,2-dioctadec-11-enoyl-sn-glycerol 3-phosphate => CDP-1,2-dioctadec-11-enoylglycerol + Diphosphate  (cytosol)
   Genes: BC80_RS22650 or BC80_RS17025

82. CDP-Diacylglycerol pyrophostatase (n-C18:1), EC 3.6.1.26
   CDP-1,2-dioctadec-11-enoylglycerol + H2O => CMP + 2 H+ + 1,2-dioctadec-11-enoyl-sn-glycerol 3-phosphate  (cytosol)
   Genes: BC80_RS03215

83. Phosphatidylglycerol synthase (n-C18:1), EC 2.7.8.5
   CDP-1,2-dioctadec-11-enoylglycerol + Glycerol 3-phosphate => CMP + H+ + Phosphatidylglycerophosphate (dioctadec-11-enoyl, n-C18:1)  (cytosol)
   Genes: BC80_RS13865 or BC80_RS17030

84. phosphatidylglycerol phosphate phosphatase (n-C18:1), EC 3.1.3.27
   H2O + Phosphatidylglycerophosphate (dioctadec-11-enoyl, n-C18:1) => Phosphatidylglycerol (dioctadec-11-enoyl, n-C18:1) + phosphate  (cytosol)
   Genes: BC80_RS21480 or BC80_RS17530

85. Phosphatidylserine syntase (n-C18:1), EC 2.7.8.8
   CDP-1,2-dioctadec-11-enoylglycerol + L-serine => CMP + H+ + phosphatidylserine (dioctadec-11-enoyl, n-C18:1)  (cytosol)
   Genes: BC80_RS10180

86. Phosphatidylserine decarboxylase (n-C18:1), EC 4.1.1.65
   H+ + phosphatidylserine (dioctadec-11-enoyl, n-C18:1) => CO2 + phosphatidylethanolamine (dioctadec-11-enoyl, n-C18:1)  (cytosol)
   Genes: BC80_RS01925

87. Lysophospholipase L1 (2-acylglycerophosphotidate, n-C18:1), EC 3.1.1.5
   1-octadec-11-enoyl-sn-glycerol 3-phosphate + H2O => Glycerol 3-phosphate + H+ + octadecenoate (n-C18:1)  (cytosol)
   Genes: BC80_RS03645

88. anteisopentadecanoyl-glycerol-3-phosphate O-acyltransferase, EC 2.3.1.15
   fa4coa,Anteiso-C15:0 CoA Anteisopentadecanoyl-CoA + Glycerol 3-phosphate + H+ => 1-anteisopentadecanoyl-sn-glycerol 3-phosphate (12-methyl-tetradecanoyl, anteiso-C15) + CoA  (cytosol)
   Genes: BC80_RS02525 or (BC80_RS07545 and BC80_RS18325)

89. anteisopentadecanoyl-1-acylglycerol-3-phosphate O-acyltransferase, EC 2.3.1.51
   1-anteisopentadecanoyl-sn-glycerol 3-phosphate (12-methyl-tetradecanoyl, anteiso-C15) + fa4coa,Anteiso-C15:0 CoA Anteisopentadecanoyl-CoA => CoA + H+ + 1,2-dianteisopentadecanoyl-sn-glycerol 3-phosphate (12-methyl-tetradecanoyl, anteiso-C15)  (cytosol)
   Genes: BC80_RS07940

90. anteisopentadecanoyl-phosphatidate cytidylyltransferase, EC 2.7.7.41
   CTP + H+ + 1,2-dianteisopentadecanoyl-sn-glycerol 3-phosphate (12-methyl-tetradecanoyl, anteiso-C15) => CDP-1,2-dianteisopentadecanoylglycerol (12-methyl-tetradecanoyl, anteiso-C15) + Diphosphate  (cytosol)
   Genes: BC80_RS17025 or BC80_RS22650

91. anteisopentadecanoyl-CDPdiacylglycerolsn-glycerol-3-phosphate 3-phosphatidyltransferase, EC 2.7.8.5
   CDP-1,2-dianteisopentadecanoylglycerol (12-methyl-tetradecanoyl, anteiso-C15) + Glycerol 3-phosphate => CMP + H+ + Phosphatidylglycerophosphate (12-methyl-tetradecanoyl, anteiso-C15)  (cytosol)
   Genes: BC80_RS13865 or BC80_RS17030

92. anteisopentadecanoyl-Phosphatidylglycerophosphate phosphohydrolase, EC 3.1.3.27
   H2O + Phosphatidylglycerophosphate (12-methyl-tetradecanoyl, anteiso-C15) => Phosphatidylglycerol (12-methyl-tetradecanoyl, anteiso-C15) + phosphate  (cytosol)
   Genes: BC80_RS21480 or BC80_RS17530

93. anteisopentadecanoyl-CDPdiacylglycerol-serine O-phosphatidyltransferase, EC 2.7.8.8
   CDP-1,2-dianteisopentadecanoylglycerol (12-methyl-tetradecanoyl, anteiso-C15) + L-serine => CMP + H+ + Phosphatidylserine (12-methyl-tetradecanoyl, anteiso-C15)  (cytosol)
   Genes: BC80_RS10180

94. anteisopentadecanoyl-phosphatidylserine decarboxylase, EC 4.1.1.65
   H+ + Phosphatidylserine (12-methyl-tetradecanoyl, anteiso-C15) => CO2 + Phosphatidylethanolamine (12-methyl-tetradecanoyl, anteiso-C15)  (cytosol)
   Genes: BC80_RS01925

95. anteisoheptadecanoyl-glycerol-3-phosphate O-acyltransferase, EC 2.3.1.15
   fa12coa,Anteiso-C17:0 CoA Anteisoheptadecanoyl-CoA + Glycerol 3-phosphate => 1-anteisoheptadecanoyl-sn-glycerol 3-phosphate (14-methyl-hexadecanoyl, anteiso-C17) + CoA  (cytosol)
   Genes: BC80_RS02525 or (BC80_RS07545 and BC80_RS18325)

96. anteisoheptadecanoyl-1-acylglycerol-3-phosphate O-acyltransferase, EC 2.3.1.51
   1-anteisoheptadecanoyl-sn-glycerol 3-phosphate (14-methyl-hexadecanoyl, anteiso-C17) + fa12coa,Anteiso-C17:0 CoA Anteisoheptadecanoyl-CoA => CoA + 1,2-dianteisoheptadecanoyl-sn-glycerol 3-phosphate (14-methyl-hexadecanoyl, anteiso-C17)  (cytosol)
   Genes: BC80_RS07940

97. anteisoheptadecanoyl-phosphatidate cytidylyltransferase, EC 2.7.7.41
   CTP + H+ + 1,2-dianteisoheptadecanoyl-sn-glycerol 3-phosphate (14-methyl-hexadecanoyl, anteiso-C17) => CDP-1,2-dianteisoheptadecanoylglycerol (14-methyl-hexadecanoyl, anteiso-C17) + Diphosphate  (cytosol)
   Genes: BC80_RS22650 or BC80_RS17025

98. anteisoheptadecanoyl-CDPdiacylglycerolsn-glycerol-3-phosphate 3-phosphatidyltransferase, EC 2.7.8.5
   CDP-1,2-dianteisoheptadecanoylglycerol (14-methyl-hexadecanoyl, anteiso-C17) + Glycerol 3-phosphate => CMP + H+ + Phosphatidylglycerophosphate (14-methyl-hexadecanoyl, anteiso-C17)  (cytosol)
   Genes: BC80_RS13865 or BC80_RS17030

Subsystem: Glycerophospholipid metabolism